A KEGG organism pathway
Organism: Streptococcus pyogenes SSI-1 (serotype M3) (Prokaryotes > Bacteria > Bacilli > Streptococcus)
The steps and any description are KEGG's general ones. This genome's genes are matched to them by orthology.

Reactions:
* UDP-N-acetyl-alpha-D-glucosamine => UDP-N-acetyl-3-(1-carboxyvinyl)-D-glucosamine. Phosphoenolpyruvate + UDP-N-acetyl-alpha-D-glucosamine <=> UDP-N-acetyl-3-(1-carboxyvinyl)-D-glucosamine + Orthophosphate (R00660, EC 2.5.1.7). Catalysed by UDP-N-acetylglucosamine 1-carboxyvinyltransferase: SPs0827, SPs1352.
* UDP-N-acetyl-3-(1-carboxyvinyl)-D-glucosamine => UDP-N-acetylmuramate. UDP-N-acetylmuramate + NAD+ <=> UDP-N-acetyl-3-(1-carboxyvinyl)-D-glucosamine + NADH + H+ (R03191, EC 1.3.1.98). Catalysed by UDP-N-acetylmuramate dehydrogenase: SPs0963.
* UDP-N-acetylmuramate => UDP-N-acetylmuramoyl-L-alanine. ATP + UDP-N-acetylmuramate + L-Alanine <=> ADP + Orthophosphate + UDP-N-acetylmuramoyl-L-alanine (R03193, EC 6.3.2.8). Catalysed by UDP-N-acetylmuramate--alanine ligase: SPs1607.
* UDP-N-acetylmuramoyl-L-alanine => UDP-N-acetylmuramoyl-L-alanyl-D-glutamate. ATP + UDP-N-acetylmuramoyl-L-alanine + D-Glutamate <=> ADP + Orthophosphate + UDP-N-acetylmuramoyl-L-alanyl-D-glutamate (R02783, EC 6.3.2.9). Catalysed by UDP-N-acetylmuramoylalanine--D-glutamate ligase: SPs0686.
* UDP-N-acetylmuramoyl-L-alanyl-D-glutamate => UDP-N-acetylmuramoyl-L-alanyl-gamma-D-glutamyl-L-lysine. ATP + UDP-N-acetylmuramoyl-L-alanyl-D-glutamate + L-Lysine <=> ADP + Orthophosphate + UDP-N-acetylmuramoyl-L-alanyl-gamma-D-glutamyl-L-lysine (R02786, EC 6.3.2.7). Catalysed by UDP-N-acetylmuramoyl-L-alanyl-D-glutamate-L-lysine ligase: SPs1575.
* UDP-N-acetylmuramoyl-L-alanyl-gamma-D-glutamyl-L-lysine + D-Alanyl-D-alanine => UDPMurNAc(oyl-L-Ala-D-gamma-Glu-L-Lys-D-Ala-D-Ala). ATP + UDP-N-acetylmuramoyl-L-alanyl-gamma-D-glutamyl-L-lysine + D-Alanyl-D-alanine <=> ADP + Orthophosphate + UDPMurNAc(oyl-L-Ala-D-gamma-Glu-L-Lys-D-Ala-D-Ala) (R04573, EC 6.3.2.10). Catalysed by UDP-N-acetylmuramoyl-tripeptide--D-alanyl-D-alanine ligase: SPs0781.
* UDPMurNAc(oyl-L-Ala-D-gamma-Glu-L-Lys-D-Ala-D-Ala) + di-trans,poly-cis-Undecaprenyl phosphate => MurAc(oyl-L-Ala-D-gamma-Glu-L-Lys-D-Ala-D-Ala)-diphospho-undecaprenol. UDPMurNAc(oyl-L-Ala-D-gamma-Glu-L-Lys-D-Ala-D-Ala) + di-trans,poly-cis-Undecaprenyl phosphate <=> UMP + MurAc(oyl-L-Ala-D-gamma-Glu-L-Lys-D-Ala-D-Ala)-diphospho-undecaprenol (R05629, EC 2.7.8.13). Catalysed by phospho-N-acetylmuramoyl-pentapeptide-transferase: SPs0462.
* MurAc(oyl-L-Ala-D-gamma-Glu-L-Lys-D-Ala-D-Ala)-diphospho-undecaprenol => Undecaprenyl-diphospho-N-acetylmuramoyl-(N-acetylglucosamine)-L-alanyl-gamma-D-glutamyl-L-lysyl-D-alanyl-D-alanine. MurAc(oyl-L-Ala-D-gamma-Glu-L-Lys-D-Ala-D-Ala)-diphospho-undecaprenol + UDP-N-acetyl-alpha-D-glucosamine <=> Undecaprenyl-diphospho-N-acetylmuramoyl-(N-acetylglucosamine)-L-alanyl-gamma-D-glutamyl-L-lysyl-D-alanyl-D-alanine + UDP (R05662, EC 2.4.1.227). Catalysed by UDP-N-acetylglucosamine--N-acetylmuramyl-(pentapeptide) pyrophosphoryl-undecaprenol N-acetylglucosamine transferase: SPs0687.
* Undecaprenyl-diphospho-N-acetylmuramoyl-(N-acetylglucosamine)-L-alanyl-gamma-D-glutamyl-L-lysyl-D-alanyl-D-alanine => Undecaprenyl-diphospho-N-acetylmuramoyl-(N-acetylglucosamine)-L-alanyl-D-isoglutaminyl-L-lysyl-D-alanyl-D-alanine. ATP + Undecaprenyl-diphospho-N-acetylmuramoyl-(N-acetylglucosamine)-L-alanyl-gamma-D-glutamyl-L-lysyl-D-alanyl-D-alanine + Ammonia <=> ADP + Orthophosphate + Undecaprenyl-diphospho-N-acetylmuramoyl-(N-acetylglucosamine)-L-alanyl-D-isoglutaminyl-L-lysyl-D-alanyl-D-alanine (R05030, EC 6.3.5.13). Catalysed by lipid II isoglutaminyl synthase (glutamine-hydrolysing): SPs1186; lipid II isoglutaminyl synthase (glutamine-hydrolysing): SPs1185.
* Undecaprenyl-diphospho-N-acetylmuramoyl-(N-acetylglucosamine)-L-alanyl-gamma-D-glutamyl-L-lysyl-D-alanyl-D-alanine => Undecaprenyl-diphospho-N-acetylmuramoyl-(N-acetylglucosamine)-L-alanyl-gamma-D-glutamyl-L-lysyl-(L-alanyl)-D-alanyl-D-alanine. L-Alanyl-tRNA + Undecaprenyl-diphospho-N-acetylmuramoyl-(N-acetylglucosamine)-L-alanyl-gamma-D-glutamyl-L-lysyl-D-alanyl-D-alanine <=> tRNA(Ala) + Undecaprenyl-diphospho-N-acetylmuramoyl-(N-acetylglucosamine)-L-alanyl-gamma-D-glutamyl-L-lysyl-(L-alanyl)-D-alanyl-D-alanine (R08779, EC 2.3.2.10). Catalysed by serine/alanine adding enzyme: SPs1046, SPs1420.
* Undecaprenyl-diphospho-N-acetylmuramoyl-(N-acetylglucosamine)-L-alanyl-gamma-D-glutamyl-L-lysyl-(L-alanyl)-D-alanyl-D-alanine => Undecaprenyl-diphospho-N-acetylmuramoyl-(N-acetylglucosamine)-L-alanyl-gamma-D-glutamyl-L-lysyl-(L-alanyl-L-alanyl)-D-alanyl-D-alanine. L-Alanyl-tRNA + Undecaprenyl-diphospho-N-acetylmuramoyl-(N-acetylglucosamine)-L-alanyl-gamma-D-glutamyl-L-lysyl-(L-alanyl)-D-alanyl-D-alanine <=> tRNA(Ala) + Undecaprenyl-diphospho-N-acetylmuramoyl-(N-acetylglucosamine)-L-alanyl-gamma-D-glutamyl-L-lysyl-(L-alanyl-L-alanyl)-D-alanyl-D-alanine (R08780, EC 2.3.2.-). Catalysed by alanine adding enzyme: SPs1421.
* UDP-N-acetylmuramoyl-L-alanyl-gamma-D-glutamyl-meso-2,6-diaminopimelate + D-Alanyl-D-alanine => UDP-N-acetylmuramoyl-L-alanyl-D-glutamyl-6-carboxy-L-lysyl-D-alanyl-D-alanine. ATP + UDP-N-acetylmuramoyl-L-alanyl-gamma-D-glutamyl-meso-2,6-diaminopimelate + D-Alanyl-D-alanine <=> ADP + Orthophosphate + UDP-N-acetylmuramoyl-L-alanyl-D-glutamyl-6-carboxy-L-lysyl-D-alanyl-D-alanine (R04617, EC 6.3.2.10). Catalysed by UDP-N-acetylmuramoyl-tripeptide--D-alanyl-D-alanine ligase: SPs0781.
* UDP-N-acetylmuramoyl-L-alanyl-D-glutamyl-6-carboxy-L-lysyl-D-alanyl-D-alanine + di-trans,poly-cis-Undecaprenyl phosphate => Undecaprenyl-diphospho-N-acetylmuramoyl-L-alanyl-D-glutamyl-meso-2,6-diaminopimeloyl-D-alanyl-D-alanine. UDP-N-acetylmuramoyl-L-alanyl-D-glutamyl-6-carboxy-L-lysyl-D-alanyl-D-alanine + di-trans,poly-cis-Undecaprenyl phosphate <=> UMP + Undecaprenyl-diphospho-N-acetylmuramoyl-L-alanyl-D-glutamyl-meso-2,6-diaminopimeloyl-D-alanyl-D-alanine (R05630, EC 2.7.8.13). Catalysed by phospho-N-acetylmuramoyl-pentapeptide-transferase: SPs0462.
* Undecaprenyl-diphospho-N-acetylmuramoyl-L-alanyl-D-glutamyl-meso-2,6-diaminopimeloyl-D-alanyl-D-alanine => Undecaprenyl-diphospho-N-acetylmuramoyl-(N-acetylglucosamine)-L-alanyl-D-glutamyl-meso-2,6-diaminopimeloyl-D-alanyl-D-alanine. Undecaprenyl-diphospho-N-acetylmuramoyl-L-alanyl-D-glutamyl-meso-2,6-diaminopimeloyl-D-alanyl-D-alanine + UDP-N-acetyl-alpha-D-glucosamine <=> Undecaprenyl-diphospho-N-acetylmuramoyl-(N-acetylglucosamine)-L-alanyl-D-glutamyl-meso-2,6-diaminopimeloyl-D-alanyl-D-alanine + UDP (R05032, EC 2.4.1.227). Catalysed by UDP-N-acetylglucosamine--N-acetylmuramyl-(pentapeptide) pyrophosphoryl-undecaprenol N-acetylglucosamine transferase: SPs0687.
* UDP-N-acetyl-3-(1-carboxyvinyl)-D-glucosamine => UDP-N-acetylmuramate. UDP-N-acetylmuramate + NADP+ <=> UDP-N-acetyl-3-(1-carboxyvinyl)-D-glucosamine + NADPH + H+ (R03192, EC 1.3.1.98). Catalysed by UDP-N-acetylmuramate dehydrogenase: SPs0963.
* D-Alanine <=> D-Alanyl-D-alanine. ATP + 2 D-Alanine <=> ADP + Orthophosphate + D-Alanyl-D-alanine (R01150, EC 6.3.2.4). Catalysed by D-alanine-D-alanine ligase: SPs0780.
* di-trans,poly-cis-Undecaprenol => di-trans,poly-cis-Undecaprenyl phosphate. ATP + di-trans,poly-cis-Undecaprenol <=> ADP + di-trans,poly-cis-Undecaprenyl phosphate (R05626, EC 2.7.1.66). Catalysed by undecaprenol kinase: SPs1521.
* trans,trans-Farnesyl diphosphate => di-trans,poly-cis-Undecaprenyl diphosphate. trans,trans-Farnesyl diphosphate + 8 Isopentenyl diphosphate <=> di-trans,poly-cis-Undecaprenyl diphosphate + 8 Diphosphate (R06447, EC 2.5.1.31). Catalysed by undecaprenyl diphosphate synthase: SPs1693.
* di-trans,poly-cis-Undecaprenyl diphosphate => di-trans,poly-cis-Undecaprenyl phosphate. di-trans,poly-cis-Undecaprenyl diphosphate + H2O <=> di-trans,poly-cis-Undecaprenyl phosphate + Orthophosphate (R05627, EC 3.6.1.27). Catalysed by undecaprenyl-diphosphatase: SPs0211.

Other genes on the map:
* SPs0472: putative penicillin-binding protein 1a [K05366; EC 2.4.99.28, 3.4.16.4]
* SPs1756: putative penicillin-binding protein 2a [K12555; EC 2.4.99.28, 3.4.16.4]
* SPs1424: putative cell division protein [K03588; EC 2.4.99.28]
* SPs0220: putative penicillin-binding protein (D-alanyl-D-alanine carboxypeptidase) [K07258; EC 3.4.16.4]
* SPs0956: putative D,D-carboxypeptidase, penicillin-binding protein [K07258; EC 3.4.16.4]
* SPs0331: putative D,D-carboxypeptidase [K07260; EC 3.4.17.14]
* SPs0075: putative penicillin-binding protein 1b [K03693]
* SPs0461: putative penicillin binding protein 2X [K12556]

The pathway described above: Peptidoglycan biosynthesis - Streptococcus pyogenes SSI-1 (serotype M3)
KEGG pathway sps00550
Class: Metabolism > Glycan biosynthesis and metabolism
